Transport, Golgi Apparatus in Komagataella phaffii GS115
Subsystem of modelPP_Glucoseoxidase (edkerk/pcSecYeastSpecies), a genome-scale metabolic model of Komagataella phaffii GS115. It holds 5 reactions.
The model file names no subsystems; reactions are grouped by the subsystem or pathway that their identifiers have in BiGG, VMH, KEGG or MetaCyc, so a group may be only a fragment of its pathway.

1. GDP intracellular transport
   GDP [Golgi] <-> GDP [cytoplasm]

2. CO2 Golgi transport
   CO2 [cytoplasm] <-> CO2 [Golgi]

3. phosphatidylethanolamine Golgi transport, yeast-specific
   phosphatidylethanolamine, yeast-specific [cytoplasm] <-> phosphatidylethanolamine, yeast-specific [Golgi]

4. phosphatidylserine Golgi transport, yeast-specific
   phosphatidylserine, yeast-specific [cytoplasm] <-> phosphatidylserine, yeast-specific [Golgi]

5. Water transport into golgi
   H2O [cytoplasm] <-> H2O [Golgi]